One subsystem of AGORA2 Acinetobacter baumannii IS 123, a genome-scale metabolic model of Acinetobacter baumannii IS 123, version 2.01: 8 reactions and 14 genes.

reaction | equation | compartment | EC | gene rule | PMID
5 carboxymethyl 2 hydroxymuconate delta isomerase | 5-Carboxymethyl-2-hydroxymuconate <-> 5-Carboxy-2-oxohept-3-enedioate | cytosol | 5.3.3.10 | ACINIS123_RS22505 | -
Arogenate dehydrogenase (NAD+) | L-Arogenate + NAD+ <-> CO2 + NADH + L-tyrosine | cytosol | 1.3.1.43 | 903899.3.3790_23_6.peg | -
Tyrosine Transaminase | 2-Oxoglutarate + L-tyrosine <-> 3-(4-hydroxyphenyl)pyruvate + L-glutamate | cytosol | 2.6.1.1, 2.6.1.5, 2.6.1.57, 2.6.1.9 | 903899.3.2217_21.peg or 903899.3.2283_21.peg or 903899.3.2550_21.peg or 903899.3.2567_21.peg or 903899.3.3003_16.peg or 903899.3.3150_21.peg or 903899.3.3524_21.peg or 903899.3.3811_21.peg or 903899.3.722_20.peg or 903899.3.935_21.peg | -
4-Hydroxyphenylpyruvate:Oxygen Oxidoreductase | 3-(4-hydroxyphenyl)pyruvate + O2 -> CO2 + homogentisate | cytosol | 1.13.11.27 | ACINIS123_RS16025 | -
indolepyruvate ferredoxin oxidoreductase (hydroxyphenylpyvurate) | 3-(4-hydroxyphenyl)pyruvate + CoA + Oxidized ferredoxin + H+ <-> CO2 + Reduced ferredoxin + 4-Hydroxyphenylacetyl-CoA | cytosol | 1.2.7.8 | - | -
phenylacetate-CoA ligase (hydroxyphenylacetate) | 4-hydroxyphenylacetate + ATP + CoA <-> AMP + 4-Hydroxyphenylacetyl-CoA + Diphosphate | cytosol | 6.2.1.- | - | -
prephenate dehydrogenase | NAD+ + Prephenate -> 3-(4-hydroxyphenyl)pyruvate + CO2 + NADH | cytosol | 1.3.1.12 | 903899.3.3790_23_6.peg | -
PrephenateNADP+ oxidoreductase(decarboxylating) | NADP+ + Prephenate -> 3-(4-hydroxyphenyl)pyruvate + CO2 + NADPH | cytosol | 1.3.1.13 | ACINIS123_RS23370 | -

Subsystem: Tyrosine metabolism